Cardiolipin Biosynthesis CL(a-13:0/15:0/21:0/i-22:0) (SMP0311242)

Organism: Mus musculus
Category: Metabolite Pathway / Metabolic

Description
Cardiolipin (CL) is an important component of the inner mitochondrial membrane where it constitutes about 20% of the total lipid composition. It is essential for the optimal function of numerous enzymes that are involved in mitochondrial energy metabolism (Wikipedia). Cardiolipin biosynthesis occurs mainly in the mitochondria, but there also exists an alternative synthesis route for CDP-diacylglycerol that takes place in the endoplasmic reticulum. This second route may supplement this pathway. All membrane-localized enzymes are coloured dark green in the image. First, dihydroxyacetone phosphate (or glycerone phosphate) from glycolysis is used by the cytosolic enzyme glycerol-3-phosphate dehydrogenase [NAD(+)] to synthesize sn-glycerol 3-phosphate. Second, the mitochondrial outer membrane enzyme glycerol-3-phosphate acyltransferase esterifies an acyl-group to the sn-1 position of sn-glycerol 3-phosphate to form 1-acyl-sn-glycerol 3-phosphate (lysophosphatidic acid or LPA). Third, the enzyme 1-acyl-sn-glycerol-3-phosphate acyltransferase converts LPA into phosphatidic acid (PA or 1,2-diacyl-sn-glycerol 3-phosphate) by esterifying an acyl-group to the sn-2 position of the glycerol backbone. PA is then transferred to the inner mitochondrial membrane to continue cardiolipin synthesis. Fourth, magnesium-dependent phosphatidate cytidylyltransferase catalyzes the conversion of PA into CDP-diacylglycerol. Fifth, CDP-diacylglycerol--glycerol-3-phosphate 3-phosphatidyltransferase synthesizes phosphatidylglycerophosphate (PGP). Sixth, phosphatidylglycerophosphatase and protein-tyrosine phosphatase dephosphorylates PGP to form phosphatidylglycerol (PG). Last, cardiolipin synthase catalyzes the synthesis of cardiolipin by transferring a phosphatidyl group from a second CDP-diacylglycerol to PG. It requires a divalent metal cation cofactor.

References
PMID 3027100, PMID 3755721, PMID 3015943, PMID 1721057, PMID 16682971, PMID 16141072